One subsystem of KBase model GCF_002240355.1, a genome-scale metabolic model of Prauserella marina: 18 reactions and 52 genes.
The model file names no subsystems; reactions are grouped by the subsystem or pathway that their identifiers have in BiGG, VMH, KEGG or MetaCyc, so a group may be only a fragment of its pathway.

- NAD + Phosphate + Glyceraldehyde3-phosphate <=> NADH + H+ + 1,3-Bisphospho-D-glycerate in the cytosol. D-Glyceraldehyde-3-phosphate:NAD+ oxidoreductase(phosphorylating) (EC 1.2.1.12, 1.2.1.59), encoded by BAY61_RS19890. KEGG R01061.
- ATP + 3-Phosphoglycerate <=> ADP + 1,3-Bisphospho-D-glycerate in the cytosol. ATP:3-phospho-D-glycerate 1-phosphotransferase (EC 2.7.2.3), encoded by BAY61_RS19885. KEGG R01512.
- H2O + 1,3-Bisphospho-D-glycerate => Phosphate + H+ + 3-Phosphoglycerate in the cytosol. 3-Phospho-D-glyceroyl phosphate phosphohydrolase (EC 3.6.1.7), encoded by BAY61_RS06735. KEGG R01515.
- 2-Phospho-D-glycerate <=> 3-Phosphoglycerate in the cytosol. 2-Phospho-D-glycerate 2,3-phosphomutase (EC 5.4.2.1, 5.4.2.11, 5.4.2.12), encoded by BAY61_RS01910 and BAY61_RS21625. KEGG R01518.
- Oxaloacetate + GTP => CO2 + GDP + Phosphoenolpyruvate in the cytosol. GTP:oxaloacetate carboxy-lyase (adding GTP;phosphoenolpyruvate-forming) (EC 4.1.1.32), encoded by BAY61_RS31495 and BAY61_RS13020. KEGG R00431.
- ATP + Pyruvate <=> ADP + Phosphoenolpyruvate + H+ in the cytosol. ATP:pyruvate 2-O-phosphotransferase (EC 2.7.1.40), encoded by BAY61_RS10825. KEGG R00200.
- 2-Phospho-D-glycerate <=> H2O + Phosphoenolpyruvate in the cytosol. 2-phospho-D-glycerate hydro-lyase (phosphoenolpyruvate-forming) (EC 4.2.1.11), encoded by BAY61_RS27080. KEGG R00658.
- NAD + L-Lactate <=> NADH + Pyruvate + H+ in the cytosol. (S)-Lactate:NAD+ oxidoreductase (EC 1.1.1.27), encoded by BAY61_RS07385. KEGG R00703.
- Pyruvate + TPP + H+ => CO2 + 2-Hydroxyethyl-ThPP in the cytosol. pyruvate:thiamin diphosphate acetaldehydetransferase (decarboxylating) (EC 1.2.4.1, 2.2.1.6, 4.1.1.1), encoded by (BAY61_RS11690 and BAY61_RS12590 and BAY61_RS06360 and BAY61_RS06355) or BAY61_RS07390 or (BAY61_RS14680 and BAY61_RS14685 and BAY61_RS31385 and BAY61_RS23145 and BAY61_RS31390). KEGG R00014.
- Lipoamide + 2-Hydroxyethyl-ThPP <=> TPP + S-Acetyldihydrolipoamide in the cytosol. 2-(alpha-Hydroxyethyl)thiamine diphosphate:lipoamide (EC 1.2.4.1), encoded by BAY61_RS07390 or (BAY61_RS14680 and BAY61_RS14685 and BAY61_RS31385 and BAY61_RS23145 and BAY61_RS31390). KEGG R03270.
- Acetyl-CoA + Dihydrolipoamide <=> CoA + S-Acetyldihydrolipoamide in the cytosol. acetyl-CoA:enzyme N6-(dihydrolipoyl)lysine S-acetyltransferase (EC 2.3.1.12), encoded by (BAY61_RS14165 and BAY61_RS14690) or (BAY61_RS07610 and BAY61_RS30180). KEGG R02569.
- Glyceraldehyde3-phosphate <=> Glycerone-phosphate in the cytosol. D-glyceraldehyde-3-phosphate aldose-ketose-isomerase (EC 5.3.1.1), encoded by BAY61_RS13490 and BAY61_RS19880. KEGG R01015.
- NAD + Ethanol <=> NADH + H+ + Acetaldehyde in the cytosol. Ethanol:NAD+ oxidoreductase (EC 1.1.1.1, 1.1.1.71), encoded by BAY61_RS24755 and BAY61_RS17615 and BAY61_RS30945 and BAY61_RS06220 and BAY61_RS24775 and BAY61_RS09965 and BAY61_RS23565 and BAY61_RS04885 and BAY61_RS09055 and BAY61_RS31120 and BAY61_RS26960. KEGG R00754.
- H2O + NAD + Acetaldehyde => NADH + Acetate + 2 H+ in the cytosol. Acetaldehyde:NAD+ oxidoreductase (EC 1.2.1.3, 1.2.1.5), encoded by BAY61_RS10855 and BAY61_RS24780 and BAY61_RS04615 and BAY61_RS17995 and BAY61_RS30800 and BAY61_RS23555 and BAY61_RS12595 and BAY61_RS13435 and BAY61_RS03550 and BAY61_RS03555. KEGG R00710.
- ATP + CoA + Acetate <=> ADP + Phosphate + Acetyl-CoA in the cytosol. Acetate:CoA ligase (ADP-forming) (EC 6.2.1.13), encoded by BAY61_RS23765. KEGG R00229.
- ATP + CoA + Acetate <=> PPi + AMP + Acetyl-CoA + H+ in the cytosol. Acetate:CoA ligase (AMP-forming) (EC 6.2.1.1), encoded by BAY61_RS17355 and BAY61_RS29330 and BAY61_RS27290. KEGG R00235.
- D-glucose-6-phosphate <=> beta-D-Glucose 6-phosphate in the cytosol. alpha-D-Glucose 6-phosphate ketol-isomerase (EC 5.1.3.15, 5.3.1.9), encoded by BAY61_RS19845. KEGG R02739.
- beta-D-Glucose 6-phosphate <=> D-fructose-6-phosphate in the cytosol. beta-D-Glucose 6-phosphate ketol-isomerase (EC 5.3.1.9), encoded by BAY61_RS19845. KEGG R03321.

Subsystem: Glycolysis / Gluconeogenesis